AGORA2 Salmonella enterica subsp enterica serovar Agona str 60 O 08: Terpenoid backbone biosynthesis
Organism: Salmonella enterica subsp enterica serovar Agona str 60 O 08
19 reactions and 18 genes.

1. 1-deoxy-D-xylulose 5-phosphate synthase (DXPS), EC 4.1.3.37
   Glyceraldehyde 3-phosphate + H+ + Pyruvate → CO2 + 1-deoxy-D-xylulose 5-phosphate  (cytosol)
   Genes: 1265664.3.3282.peg

2. 1-deoxy-D-xylulose reductoisomerase, reversible (DXPRIr), EC 1.1.1.267
   1-deoxy-D-xylulose 5-phosphate + H+ + NADPH ⇌ 2-C-methyl-D-erythritol 4-phosphate + NADP+  (cytosol)
   Genes: SA60_RS27510 or WP_000811905.1

3. 2-C-methyl-D-erythritol 4-phosphate cytidylyltransferase (MEPCT), EC 2.7.7.60
   2-C-methyl-D-erythritol 4-phosphate + CTP + H+ → 4-(cytidine 5-diphospho)-2-C-methyl-D-erythritol + Diphosphate  (cytosol)
   Genes: SA60_RS12550 or WP_000741640.1

4. 4-(cytidine 5-diphospho)-2-C-methyl-D-erythritol kinase (CDPMEK), EC 2.7.1.148
   4-(cytidine 5-diphospho)-2-C-methyl-D-erythritol + ATP → 2-phospho-4-(cytidine 5-diphospho)-2-C-methyl-D-erythritol + ADP + H+  (cytosol)
   Genes: SA60_RS17220

5. 2-C-methyl-D-erythritol 2,4-cyclodiphosphate synthase (MECDPS), EC 4.6.1.12
   2-phospho-4-(cytidine 5-diphospho)-2-C-methyl-D-erythritol → 2-C-methyl-D-erythritol 2,4-cyclodiphosphate + CMP  (cytosol)
   Genes: WP_001219244.1 or SA60_RS12545

6. 2C-methyl-D-erythritol 2,4 cyclodiphosphate dehydratase (MECDPDH2), EC 1.17.7.1
   2-C-methyl-D-erythritol 2,4-cyclodiphosphate + NADH → 1-hydroxy-2-methyl-2-(E)-butenyl 4-diphosphate + H2O + NAD+  (cytosol)
   Genes: SA60_RS13950

7. 1-hydroxy-2-methyl-2-(E)-butenyl 4-diphosphate reductase (dmpp) (DMPPS), EC 1.17.1.2
   1-hydroxy-2-methyl-2-(E)-butenyl 4-diphosphate + H+ + NADH → Dimethylallyl diphosphate + H2O + NAD+  (cytosol)
   Genes: SA60_RS23645 or WP_001166428.1

8. Dimethylallyl-diphosphate:aspulvinone-E dimethylallyltransferase (DMADPMAT)
   Aspulvinone E + 2 Dimethylallyl diphosphate ⇌ Aspulvinone H + 2 Diphosphate  (cytosol)
   Genes: SA60_RS17515

9. 4-hydroxy-3-methylbut-2-enyl diphosphate reductase (NADP), reversible (DMPPS2r), EC 1.17.1.2
   1-hydroxy-2-methyl-2-(E)-butenyl 4-diphosphate + H+ + NADPH ⇌ Dimethylallyl diphosphate + H2O + NADP+  (cytosol)
   Genes: SA60_RS23645 or WP_001166428.1

10. dimethylallyl-diphosphate:leachianone-G 2-dimethylallyltransferase (LCNGDMAT)
   Dimethylallyl diphosphate + Leachianone G ⇌ Diphosphate + Sophoraflavanone G  (cytosol)
   Genes: SA60_RS11015

11. dimethylallyl-diphosphate:naringenin 8-dimethylallyltransferase (NGNDMAT)
   Dimethylallyl diphosphate + Naringenin ⇌ Flavaprenin + Diphosphate  (cytosol)
   Genes: WP_000139636.1 or SA60_RS22665

12. 1-hydroxy-2-methyl-2-(E)-butenyl 4-diphosphate reductase (ipdp) (IPDPS), EC 1.17.1.2
   1-hydroxy-2-methyl-2-(E)-butenyl 4-diphosphate + H+ + NADH → H2O + Isopentenyl diphosphate + NAD+  (cytosol)
   Genes: WP_001166428.1 or SA60_RS23645

13. geranylgeranyltranstransferase (GGTT), EC 2.5.1.81
   2-trans,6-trans,10-trans-geranylgeranyl diphosphate(3-) + Isopentenyl diphosphate → all-trans-Pentaprenyl diphosphate + Diphosphate  (cytosol)
   Genes: WP_001047354.1 or SA60_RS14430

14. trans-pentaprenyltranstransferase (PPTT), EC 2.5.1.90
   Isopentenyl diphosphate + all-trans-Pentaprenyl diphosphate → all-trans-Hexaprenyl diphosphate + Diphosphate  (cytosol)
   Genes: SA60_RS14430 or WP_001047354.1

15. trans-hexaprenyltranstransferase (HEXTT), EC 2.5.1.30
   all-trans-Hexaprenyl diphosphate + Isopentenyl diphosphate → all-trans-Heptaprenyl diphosphate + Diphosphate  (cytosol)
   Genes: SA60_RS14430 or WP_001047354.1

16. all-trans-Heptaprenyltransferase (HETT), EC 2.5.1.90
   all-trans-Heptaprenyl diphosphate + Isopentenyl diphosphate → all-trans-Octaprenyl diphosphate + Diphosphate  (cytosol)
   Genes: SA60_RS14430 or WP_001047354.1

17. isopentenyl-diphosphateNAD(P)+ oxidoreductase (IPDPS2), EC 1.17.1.2
   1-hydroxy-2-methyl-2-(E)-butenyl 4-diphosphate + H+ + NADPH → H2O + Isopentenyl diphosphate + NADP+  (cytosol)
   Genes: WP_001166428.1 or SA60_RS23645

18. S-prenyl-L-cysteine:oxygen oxidoreductase (PCYSOR)
   H2O + O2 + Prenyl-L-cysteine → L-cysteine + Hydrogen peroxide + Prenal  (cytosol)
   Genes: WP_000051466.1

19. solanesyl-diphosphate:4-hydroxybenzoate nonaprenyltransferase (SDPNPT)
   4-hydroxybenzoate + all-trans-Nonaprenyl diphosphate; solanesyl diphosphate ⇌ Nonaprenyl-4-hydroxybenzoate + Diphosphate  (cytosol)
   Genes: SA60_RS17515